KBase model GCF_000012505.1: Thiamine metabolism
Organism: Synechococcus sp. CC9902
5 reactions and 4 genes.
The model file names no subsystems; reactions are grouped by the subsystem or pathway that their identifiers have in BiGG, VMH, KEGG or MetaCyc, so a group may be only a fragment of its pathway.

1. glycine oxidase, EC 1.4.3.19
   Glycine -> 3 H+ + Iminoglycine  (cytosol)
   Genes: SYNCC9902_RS10995

2. 1-Deoxy-D-xylulose-5-phosphate pyruvate-lyase (carboxylating), EC 2.2.1.7
   Pyruvate + H+ + Glyceraldehyde3-phosphate -> CO2 + 1-deoxy-D-xylulose5-phosphate  (cytosol)
   Genes: SYNCC9902_RS05350

3. ATP:4-amino-2-methyl-5-phosphomethylpyrimidine phosphotransferase, EC 2.7.4.7
   ATP + H+ + 4-Amino-5-phosphomethyl-2-methylpyrimidine -> ADP + 4-Amino-2-methyl-5-diphosphomethylpyrimidine  (cytosol)

4. 2-methyl-4-amino-5-hydroxymethylpyrimidine-diphosphate:4-methyl-5-(2-phosphoethyl)-thiazole 2-methyl-4-aminopyridine-5-methenyltransferase, EC 2.5.1.3
   4-Methyl-5--2-phosphoethyl-thiazole + 4-Amino-2-methyl-5-diphosphomethylpyrimidine <-> PPi + Thiamine phosphate  (cytosol)
   Genes: SYNCC9902_RS07565

5. ATP:thiamin-phosphate phosphotransferase, EC 2.7.4.16
   ATP + H+ + Thiamine phosphate <-> ADP + TPP  (cytosol)
   Genes: SYNCC9902_RS00140